MetaCyc:zeaxanthin biosynthesis in an organism or community that the file does not name
Subsystem of Model Exported from COBRA Toolbox (emilpaulitz/PCM), a genome-scale metabolic model of an organism or community that the file does not name. It holds 4 reactions and 2 genes.

reaction | equation | compartment | EC | gene rule | PMID
beta-carotene,reduced ferredoxin [iron-sulfur] cluster:oxygen 3-oxidoreductase | O2, oxygen + 2 H+, proton + 2 Reduced ferredoxin + beta-Carotene → H2O, water + 2 Oxidized ferredoxin + beta-Cryptoxanthin | chloroplast | 1.14.15.24 | ATJea_4G32540 | -
beta-cryptoxanthin,reduced ferredoxin [iron-sulfur] cluster:oxygen 3-oxidoreductase | O2, oxygen + 2 H+, proton + 2 Reduced ferredoxin + beta-Cryptoxanthin → H2O, water + 2 Oxidized ferredoxin + Zeaxanthin | chloroplast | 1.14.15.24 | ATJea_4G32540 | -
beta-cryptoxanthin,reduced ferredoxin [iron-sulfur] cluster:oxygen 3-oxidoreductase | O2, oxygen + 2 H+, proton + 2 Reduced ferredoxin + beta-Cryptoxanthin → H2O, water + 2 Oxidized ferredoxin + Zeaxanthin | chloroplast | 1.14.15.24 | ATJea_5G51440 | -
beta-carotene,reduced ferredoxin [iron-sulfur] cluster:oxygen 3-oxidoreductase | O2, oxygen + 2 H+, proton + 2 Reduced ferredoxin + beta-Carotene → H2O, water + 2 Oxidized ferredoxin + beta-Cryptoxanthin | chloroplast | 1.14.15.24 | ATJea_5G51440 | -

Genes: ATJea_4G32540, ATJea_5G51440